Vibrio parahaemolyticus RIMD 2210633 (ModelSEED/ProjectNotebooks): Nicotinate and nicotinamide metabolism
Organism: Vibrio parahaemolyticus RIMD 2210633
14 reactions and 18 genes.
The model file names no subsystems; reactions are grouped by the subsystem or pathway that their identifiers have in BiGG, VMH, KEGG or MetaCyc, so a group may be only a fragment of its pathway.

1. L-aspartate oxidase (rxn00338), EC 1.4.3.16
   L-Aspartate + O2 → H2O2 + Iminoaspartate + H+  (cytosol)
   Genes: peg_2580

2. quinolinate synthase (rxn02988), EC 2.5.1.72
   Glycerone-phosphate + Iminoaspartate → Phosphate + 2 H2O + Quinolinate + H+  (cytosol)
   Genes: peg_1063

3. Nicotinate-nucleotide:pyrophosphate phosphoribosyltransferase (rxn02402), EC 2.4.2.19
   PRPP + Quinolinate + 2 H+ → CO2 + PPi + Nicotinate ribonucleotide  (cytosol)
   Genes: peg_2522

4. Nicotinate D-ribonucleotide:pyrophosphate phosphoribosyltransferase (rxn01265), EC 2.4.2.11
   PPi + Nicotinate ribonucleotide ⇌ PRPP + Niacin + H+  (cytosol)
   Genes: peg_3389

5. Nicotinate D-ribonucleoside:orthophosphate ribosyltransferase (rxn01647), EC 2.4.2.1
   Phosphate + Nicotinate D-ribonucleoside ⇌ Ribose 1-phosphate + Niacin  (cytosol)
   Genes: peg_4555 or peg_2433

6. N-Ribosylnicotinamide:orthophosphate ribosyltransferase (rxn01646), EC 2.4.2.1
   Phosphate + N-Ribosylnicotinamide ⇌ Ribose 1-phosphate + Nicotinamide  (cytosol)
   Genes: peg_4159 or peg_4555 or peg_2433

7. Nicotinamide amidohydrolase (rxn00938), EC 3.5.1.19, 3.5.1.4
   H2O + Nicotinamide → NH3 + Niacin  (cytosol)
   Genes: peg_3387

8. ATP:nicotinamide-nucleotide adenylyltransferase (rxn02155), EC 2.7.7.1, 2.7.7.18
   Nicotinate ribonucleotide + ATP ⇌ PPi + Deamido-NAD  (cytosol)
   Genes: peg_3493

9. Deamino-NAD+:ammonia ligase (AMP-forming) (rxn00138), EC 6.3.1.5, 6.3.5.1
   ATP + NH3 + Deamido-NAD → NAD + AMP + PPi  (cytosol)
   Genes: peg_3492

10. Nicotinate D-ribonucleotide phosphohydrolase (rxn02400), EC 3.1.3.5
   H2O + Nicotinate ribonucleotide → Phosphate + Nicotinate D-ribonucleoside + H+  (cytosol)
   Genes: peg_3375 or peg_3935 or peg_748 or peg_1207

11. Nicotinamide ribonucleotide phosphohydrolase (rxn01670), EC 3.1.3.5
   Nicotinamide ribonucleotide + H2O → Phosphate + N-Ribosylnicotinamide + H+  (cytosol)
   Genes: peg_3375 or peg_3935 or peg_748 or peg_1207

12. ATP:nicotinamide-nucleotide adenylyltransferase (rxn00105), EC 2.7.7.1, 2.7.7.18
   Nicotinamide ribonucleotide + ATP ⇌ NAD + PPi  (cytosol)
   Genes: peg_3493

13. ATP:NAD+ 2'-phosphotransferase (rxn00077), EC 2.7.1.23
   NAD + ATP ⇌ ADP + NADP  (cytosol)
   Genes: peg_650

14. NADPH:NAD+ oxidoreductase (B-specific) (rxn00083), EC 1.6.1.1, 1.6.1.2, 1.6.1.3
   NAD + NADPH ⇌ NADP + NADH  (cytosol)
   Genes: peg_4001 or peg_4002 or peg_2942

Genes: peg_3387, peg_4159, peg_4555, peg_2433, peg_2580, peg_1063, peg_3389, peg_3375, peg_3935, peg_748, peg_1207, peg_3493, peg_3492, peg_2522, peg_650, peg_4001, peg_4002, peg_2942